p-cymene degradation to p-cumate in Phenylobacterium zucineum
Subsystem of Phenylobacterium-zucineum (paromita98/RECONSTRUCTION-OF-GENOME-SCALE-METABOLIC-MODEL), a genome-scale metabolic model of Phenylobacterium zucineum. It holds 5 reactions and 9 genes.

1. Benzaldehyde:NAD+ oxidoreductase, EC 1.2.1.29
   H2O + NAD + Benzaldehyde <-> 2 H+ + NADH + Benzoate  (cytosol)
   Genes: NC_011144_1_1842052_1843425 or NC_011144_1_2233759_2232326 or NC_011144_1_2827533_2826115 or NC_011144_1_3263179_3261734

2. Gentisate aldehyde:NAD+ oxidoreductase, EC 1.2.1.29
   H2O + NAD + Gentisate aldehyde <-> 2 H+ + NADH + Gentisate  (cytosol)
   Genes: NC_011144_1_1842052_1843425 or NC_011144_1_2233759_2232326 or NC_011144_1_2827533_2826115 or NC_011144_1_3263179_3261734

3. 4-Hydroxyphenylacetaldehyde:NAD+ oxidoreductase, EC 1.2.1.29
   H2O + NAD + 4-Hydroxyphenylacetaldehyde <-> 2 H+ + NADH + 4-Hydroxyphenylacetate  (cytosol)
   Genes: NC_011144_1_1842052_1843425 or NC_011144_1_2233759_2232326 or NC_011144_1_2827572_2826115 or NC_011144_1_3263179_3261734

4. 3,4-Dihydroxyphenylacetaldehyde:NAD+ oxidoreductase, EC 1.2.1.3, 1.1.1.70
   H2O + NAD + Protocatechuatealdehyde <-> 2 H+ + NADH + Homoprotocatechuate  (cytosol)
   Genes: NC_011144_1_1133377_1131989 or NC_011144_1_1842034_1843413 or NC_011144_1_2233684_2232263 or NC_011144_1_2827533_2826115 or NC_011144_1_3263137_3261725

5. p-cumic aldehyde:NAD+ oxidoreductase, EC 1.2.1.29
   H2O + NAD + Cuminaldehyde <-> 2 H+ + NADH + p-Cumate  (cytosol)
   Genes: NC_011144_1_1842052_1843425 or NC_011144_1_2233759_2232326 or NC_011144_1_2827533_2826115 or NC_011144_1_3263179_3261734